Cardiolipin Biosynthesis CL(12:0/i-12:0/i-24:0/a-25:0) (PW194813)

Organism: Homo sapiens
Category: Metabolic

Summary
Cardiolipin (CL) is an important component of the inner mitochondrial membrane where it constitutes about 20% of the total lipid composition. It is essential for the optimal function of numerous enzymes that are involved in mitochondrial energy metabolism (Wikipedia). Cardiolipin biosynthesis occurs mainly in the mitochondria, but there also exists an alternative synthesis route for CDP-diacylglycerol that takes place in the endoplasmic reticulum. This second route may supplement this pathway. All membrane-localized enzymes are coloured dark green in the image. First, dihydroxyacetone phosphate (or glycerone phosphate) from glycolysis is used by the cytosolic enzyme glycerol-3-phosphate dehydrogenase [NAD(+)] to synthesize sn-glycerol 3-phosphate. Second, the mitochondrial outer membrane enzyme glycerol-3-phosphate acyltransferase esterifies an acyl-group to the sn-1 position of sn-glycerol 3-phosphate to form 1-acyl-sn-glycerol 3-phosphate (lysophosphatidic acid or LPA). Third, the enzyme 1-acyl-sn-glycerol-3-phosphate acyltransferase converts LPA into phosphatidic acid (PA or 1,2-diacyl-sn-glycerol 3-phosphate) by esterifying an acyl-group to the sn-2 position of the glycerol backbone. PA is then transferred to the inner mitochondrial membrane to continue cardiolipin synthesis. Fourth, magnesium-dependent phosphatidate cytidylyltransferase catalyzes the conversion of PA into CDP-diacylglycerol. Fifth, CDP-diacylglycerol--glycerol-3-phosphate 3-phosphatidyltransferase synthesizes phosphatidylglycerophosphate (PGP). Sixth, phosphatidylglycerophosphatase and protein-tyrosine phosphatase dephosphorylates PGP to form phosphatidylglycerol (PG). Last, cardiolipin synthase catalyzes the synthesis of cardiolipin by transferring a phosphatidyl group from a second CDP-diacylglycerol to PG. It requires a divalent metal cation cofactor.

Reactions among these elements
1. Dihydroxyacetone phosphate + NADH => Glycerol 3-phosphate + NAD; catalysed by Glycerol-3-phosphate dehydrogenase [NAD(+)], cytoplasmic (GPD1)
2. Lauroyl-CoA + Glycerol 3-phosphate => Coenzyme A + LysoPA(12:0/0:0); catalysed by Glycerol-3-phosphate acyltransferase (GPAM), glycerol-3-phosphate acyltransferase

Proteins
Glycerol-3-phosphate dehydrogenase [NAD(+)], cytoplasmic (GPD1, P21695); 1-Acyl-sn-glycerol-3-phosphate acyltransferase epsilon (AGPAT5, Q9NUQ2); Phosphatidate cytidylyltransferase 2 (CDS2, O95674); CDP-diacylglycerol--glycerol-3-phosphate 3-phosphatidyltransferase, mitochondrial (PGS1, Q32NB8); Phosphatidylglycerophosphatase and protein-tyrosine phosphatase 1 (PTPMT1, Q8WUK0); Cardiolipin synthase (CRLS1, Q9UJA2); Glycerol-3-phosphate acyltransferase

Genes in the diagram
GPAM

Metabolites
CDP-DG(i-24:0/a-25:0); Coenzyme A; Cytidine monophosphate; Cytidine triphosphate; Dihydroxyacetone phosphate; Glycerol 3-phosphate; Hydrogen Ion; Isododecanoyl-CoA; Lauroyl-CoA; LysoPA(12:0/0:0); NAD; NADH; PG(16:0/16:0); Phosphate; Pyrophosphate; Water

References
PMID 16678169, PMID 21173190, PMID 22409430, PMID 18238778